Gut microbiome atlas model msp_0098: Pantothenate and CoA biosynthesis
Organism: Parabacteroides gordonii (metagenomic species pangenome msp_0098)
14 reactions.
The model file names no subsystems; reactions are grouped by the subsystem or pathway that their identifiers have in BiGG, VMH, KEGG or MetaCyc, so a group may be only a fragment of its pathway.

1. 2-Acetolactate pyruvate-lyase (carboxylating) (rxn00003), EC 2.2.1.6, 4.1.3.18
   2 Pyruvate + H+ => CO2 + ALCTT  (cytosol)

2. 2,3-Dihydroxy-3-methylbutanoate:NADP+ oxidoreductase (isomerizing) (rxn02186), EC 1.1.1.86
   NADPH + H+ + ALCTT => NADP + 2,3-Dihydroxy-isovalerate  (cytosol)

3. 2,3-Dihydroxy-3-methylbutanoate hydro-lyase (rxn00898), EC 4.2.1.9
   2,3-Dihydroxy-isovalerate => H2O + 3-Methyl-2-oxobutanoate  (cytosol)

4. 5,10-Methylenetetrahydrofolate:3-methyl-2-oxobutanoate (rxn00912), EC 2.1.2.11
   H2O + 3-Methyl-2-oxobutanoate + 5-10-Methylenetetrahydrofolate <=> Tetrahydrofolate + 2-Dehydropantoate  (cytosol)

5. (R)-Pantoate:NADP+ 2-oxidoreductase (rxn01790), EC 1.1.1.169
   NADPH + H+ + 2-Dehydropantoate => NADP + Pantoate  (cytosol)

6. ATP:pantothenate 4'-phosphotransferase (rxn02128), EC 2.7.1.33, 2.7.1.34
   ATP + Pantetheine => ADP + Phosphopantetheine  (cytosol)

7. ATP:pantetheine-4'-phosphate adenylyltransferase (rxn02175), EC 2.7.7.3
   ATP + Phosphopantetheine <=> PPi + Dephospho-CoA  (cytosol)

8. ATP:dephospho-CoA 3'-phosphotransferase (rxn00100), EC 2.7.1.24
   ATP + Dephospho-CoA => ADP + CoA  (cytosol)

9. Dephospho-CoA nucleotidohydrolase (rxn02176), EC 3.6.1.9
   H2O + Dephospho-CoA => AMP + Phosphopantetheine  (cytosol)

10. ATP:pantothenate 4'-phosphotransferase (rxn03047), EC 2.7.1.33
   ATP + N-Pantothenoylcysteine <=> ADP + (R)-4'-Phosphopantothenoyl-L-cysteine  (cytosol)

11. N-[(R)-4'-Phosphopantothenoyl]-L-cysteine carboxy-lyase (rxn02341), EC 4.1.1.36
   H+ + (R)-4'-Phosphopantothenoyl-L-cysteine => CO2 + Phosphopantetheine  (cytosol)

12. CoA:apo-[acyl-carrier-protein] pantetheinephosphotransferase (rxn06023), EC 2.7.8.7
   CoA + apo-ACP => Adenosine 3-5-bisphosphate + ACP  (cytosol)

13. ATP:pantothenate 4'-phosphotransferase (rxn12510), EC 2.7.1.33
   ATP + PAN => ADP + 4-phosphopantothenate  (cytosol)

14. phosphopantothenate-cysteine ligase (rxn09177), EC 6.3.2.5
   CTP + L-Cysteine + 4-phosphopantothenate => PPi + CMP + (R)-4'-Phosphopantothenoyl-L-cysteine  (cytosol)